One subsystem of AGORA2 Escherichia coli DEC3E, a genome-scale metabolic model of Escherichia coli DEC3E, version 2.01: 3 reactions and 4 genes.

1. Octopamine hydro-lyase (deaminating)
   p-Hydroxyphenylethanolamine ⇌ (4-hydroxyphenyl)acetaldehyde + Ammonium  (cytosol)
   Genes: BC54_RS10665 or WP_000174589.1

2. NADH:trimethylamine-N-oxide oxidoreductase, irreversible
   FAD + H2O + trimethylamine → FADH2 + H+ + Trimethylamine N-oxide  (cytosol)
   Genes: BC54_RS18585 or BC54_RS13455

3. NADH:trimethylamine-N-oxide oxidorductase, irreversible
   2 H+ + NADH + Trimethylamine N-oxide → H2O + NAD+ + trimethylamine  (cytosol)
   Genes: BC54_RS13455 or BC54_RS18585

Genes: BC54_RS18585, BC54_RS13455, BC54_RS10665, WP_000174589.1

Subsystem: Primary amine metabolism